# Riboflavin metabolism - Arthrobacter sp. Rue61a
KEGG pathway arr00740
Organism: Arthrobacter sp. Rue61a (Prokaryotes > Bacteria > Actinomycetota > Arthrobacter)
Derived from the reference map by orthology, which does not show that the pathway is active here.
Class: Metabolism > Metabolism of cofactors and vitamins

[Riboflavin biosynthesis, plants and bacteria, GTP => riboflavin/FMN/FAD (module M00125, partly present)]
(1) GTP => 2,5-Diamino-6-(5-phospho-D-ribosylamino)pyrimidin-4(3H)-one. GTP + 4 H2O <=> Formate + 2,5-Diamino-6-(5-phospho-D-ribosylamino)pyrimidin-4(3H)-one + 2 Orthophosphate (R00425, EC 3.5.4.25). Catalysed by GTP cyclohydrolase II: ribBA2 (ARUE_c17310).
(2) 2,5-Diamino-6-(5-phospho-D-ribosylamino)pyrimidin-4(3H)-one => 5-Amino-6-(5'-phosphoribosylamino)uracil. 2,5-Diamino-6-(5-phospho-D-ribosylamino)pyrimidin-4(3H)-one + H2O <=> 5-Amino-6-(5'-phosphoribosylamino)uracil + Ammonia (R03459, EC 3.5.4.26). Catalysed by diaminohydroxyphosphoribosylaminopyrimidine deaminase / 5-amino-6-(5-phosphoribosylamino)uracil reductase: ribD4 (ARUE_c17280).
(3) 5-Amino-6-(5'-phosphoribosylamino)uracil => 5-Amino-6-(5'-phospho-D-ribitylamino)uracil. 5-Amino-6-(5'-phospho-D-ribitylamino)uracil + NADP+ <=> 5-Amino-6-(5'-phosphoribosylamino)uracil + NADPH + H+ (R03458, EC 1.1.1.193). Catalysed by diaminohydroxyphosphoribosylaminopyrimidine deaminase / 5-amino-6-(5-phosphoribosylamino)uracil reductase: ribD4.
(4) 5-Amino-6-(5'-phospho-D-ribitylamino)uracil => 5-Amino-6-(1-D-ribitylamino)uracil. Reaction R07280. No gene is listed for this step.
(5) New starting compound: D-Ribulose 5-phosphate => L-3,4-Dihydroxybutan-2-one 4-phosphate. D-Ribulose 5-phosphate <=> L-3,4-Dihydroxybutan-2-one 4-phosphate + Formate (R07281, EC 4.1.99.12). Catalysed by 3,4-dihydroxy 2-butanone 4-phosphate synthase: ribBA1 (ARUE_c17300).
(6) 5-Amino-6-(1-D-ribitylamino)uracil + L-3,4-Dihydroxybutan-2-one 4-phosphate => 6,7-Dimethyl-8-(D-ribityl)lumazine. 5-Amino-6-(1-D-ribitylamino)uracil + L-3,4-Dihydroxybutan-2-one 4-phosphate <=> 6,7-Dimethyl-8-(D-ribityl)lumazine + 2 H2O + Orthophosphate (R04457, EC 2.5.1.78). Catalysed by 6,7-dimethyl-8-ribityllumazine synthase: ribH (ARUE_c17320).
(7) 6,7-Dimethyl-8-(D-ribityl)lumazine => Riboflavin. 2 6,7-Dimethyl-8-(D-ribityl)lumazine <=> Riboflavin + 5-Amino-6-(1-D-ribitylamino)uracil (R00066, EC 2.5.1.9). Catalysed by riboflavin synthase: ribE (ARUE_c17290).
(8) Riboflavin => FMN. ATP + Riboflavin <=> ADP + FMN (R00549, EC 2.7.1.26). Catalysed by riboflavin kinase / FMN adenylyltransferase: ribF (ARUE_c14800).
(9) FMN => FAD. ATP + FMN <=> Diphosphate + FAD (R00161, EC 2.7.7.2). Catalysed by riboflavin kinase / FMN adenylyltransferase: ribF.

[Further reactions]
FMN => Reduced FMN. Reduced FMN + NADP+ <=> FMN + NADPH + H+ (R05706, EC 1.5.1.38). Catalysed by FMN reductase: msuE (ARUE_c42730).

[Compounds on the reference map, across all species]
FAD; GTP; FMN; D-Ribulose 5-phosphate; Dimethylallyl diphosphate; Riboflavin; Ribitol; Reduced riboflavin; 5-Amino-6-(5'-phosphoribosylamino)uracil; 2,5-Diamino-6-(5-phospho-D-ribosylamino)pyrimidin-4(3H)-one; FADH2; Prenol; Lumichrome; Reduced FMN; Dimethylbenzimidazole; 6,7-Dimethyl-8-(D-ribityl)lumazine; 5-Amino-6-(5'-phospho-D-ribitylamino)uracil; 5-Amino-6-(1-D-ribitylamino)uracil; 7-Hydroxy-6-methyl-8-ribityllumazine; L-3,4-Dihydroxybutan-2-one 4-phosphate; 2-Amino-5-formylamino-6-(5-phospho-D-ribosylamino)pyrimidin-4(3H)-one; 2,5-Diamino-6-(5-phospho-D-ribitylamino)pyrimidin-4(3H)-one; Dimethylallyl phosphate; Prenylated FMNH2

[Related pathways]
Pentose phosphate pathway; Pentose and glucuronate interconversions; Purine metabolism; Porphyrin metabolism; Terpenoid backbone biosynthesis
